Cardiolipin Biosynthesis CL(a-13:0/a-17:0/24:0/25:0) (SMP0418687)

Organism: Mus musculus
Category: Metabolite Pathway / Metabolic

Summary
Cardiolipin (CL) is an important component of the inner mitochondrial membrane where it constitutes about 20% of the total lipid composition. It is essential for the optimal function of numerous enzymes that are involved in mitochondrial energy metabolism (Wikipedia). Cardiolipin biosynthesis occurs mainly in the mitochondria, but there also exists an alternative synthesis route for CDP-diacylglycerol that takes place in the endoplasmic reticulum. This second route may supplement this pathway. All membrane-localized enzymes are coloured dark green in the image. First, dihydroxyacetone phosphate (or glycerone phosphate) from glycolysis is used by the cytosolic enzyme glycerol-3-phosphate dehydrogenase [NAD(+)] to synthesize sn-glycerol 3-phosphate. Second, the mitochondrial outer membrane enzyme glycerol-3-phosphate acyltransferase esterifies an acyl-group to the sn-1 position of sn-glycerol 3-phosphate to form 1-acyl-sn-glycerol 3-phosphate (lysophosphatidic acid or LPA). Third, the enzyme 1-acyl-sn-glycerol-3-phosphate acyltransferase converts LPA into phosphatidic acid (PA or 1,2-diacyl-sn-glycerol 3-phosphate) by esterifying an acyl-group to the sn-2 position of the glycerol backbone. PA is then transferred to the inner mitochondrial membrane to continue cardiolipin synthesis. Fourth, magnesium-dependent phosphatidate cytidylyltransferase catalyzes the conversion of PA into CDP-diacylglycerol. Fifth, CDP-diacylglycerol--glycerol-3-phosphate 3-phosphatidyltransferase synthesizes phosphatidylglycerophosphate (PGP). Sixth, phosphatidylglycerophosphatase and protein-tyrosine phosphatase dephosphorylates PGP to form phosphatidylglycerol (PG). Last, cardiolipin synthase catalyzes the synthesis of cardiolipin by transferring a phosphatidyl group from a second CDP-diacylglycerol to PG. It requires a divalent metal cation cofactor.

Reactions among these elements
1. Dihydroxyacetone phosphate + NADH => Glycerol 3-phosphate + NAD; catalysed by Glycerol-3-phosphate dehydrogenase [NAD(+)], cytoplasmic (Gpd1)
2. Anteisotridecanoyl-CoA + Glycerol 3-phosphate => Coenzyme A + LysoPA(a-13:0/0:0); catalysed by Glycerol-3-phosphate acyltransferase
3. LysoPA(a-13:0/0:0) + Anteisoheptadecanoyl-CoA => PA(a-13:0/a-17:0) + Coenzyme A; catalysed by 1-Acyl-sn-glycerol-3-phosphate acyltransferase epsilon
4. Cytidine triphosphate + PA(a-13:0/a-17:0) => Pyrophosphate + CDP-DG(a-13:0/a-17:0); catalysed by Phosphatidate cytidylyltransferase 2
5. CDP-DG(a-13:0/a-17:0) + Glycerol 3-phosphate => PGP(a-13:0/a-17:0) + Cytidine monophosphate; catalysed by CDP-diacylglycerol--glycerol-3-phosphate 3-phosphatidyltransferase, mitochondrial

Proteins
Glycerol-3-phosphate dehydrogenase [NAD(+)], cytoplasmic (Gpd1, P13707); Glycerol-3-phosphate dehydrogenase [NAD(+)], cytoplasmic (Gpd1, Q5DTS5); 1-Acyl-sn-glycerol-3-phosphate acyltransferase epsilon (Agpat5, Q9D1E8); 1-acyl-sn-glycerol-3-phosphate acyltransferase epsilon (Agpat5, Q8CGN6); Phosphatidate cytidylyltransferase 2 (Cds2, Q99L43); Phosphatidate cytidylyltransferase 2 (Cds2, Q6NSU1); CDP-diacylglycerol--glycerol-3-phosphate 3-phosphatidyltransferase, mitochondrial (Pgs1, Q8BHF7); CDP-diacylglycerol--glycerol-3-phosphate 3-phosphatidyltransferase, mitochondrial (Pgs1, Q8R4R7); Phosphatidylglycerophosphatase and protein-tyrosine phosphatase 1 (Ptpmt1, Q66GT5); Phosphatidylglycerophosphatase and protein-tyrosine phosphatase 1 (Ptpmt1, Q9D622); Glycerol-3-phosphate acyltransferase; Cardiolipin synthase

Genes in the diagram
Gpam, Crls1

Metabolites
Anteisoheptadecanoyl-CoA; Anteisotridecanoyl-CoA; CDP-DG(a-13:0/a-17:0); Coenzyme A; Cytidine monophosphate; Cytidine triphosphate; Dihydroxyacetone phosphate; Glycerol 3-phosphate; Hydrogen Ion; LysoPA(a-13:0/0:0); NAD; NADH; PA(a-13:0/a-17:0); PG(16:0/16:0); PGP(a-13:0/a-17:0); Phosphate; Pyrophosphate; Water

References
PMID 3027100, PMID 3755721, PMID 3015943, PMID 1721057, PMID 16682971, PMID 16141072